Zeatin biosynthesis in Yersinia pestis bv. Antiqua (strain Nepal516)
Subsystem of Path2Models BMID000000141375, a genome-scale metabolic model of Yersinia pestis bv. Antiqua (strain Nepal516). It holds 1 reaction and 1 gene.
The model assigns no subsystems; reactions are grouped by the KEGG pathway of their KEGG reaction, so a group may be only a fragment of its pathway. Arrows are two-way because the pipeline did not curate directions.

- Dimethylallyl diphosphate + polynucleotide ⇌ diphosphate(3-) + tRNA containing 6-isopentenyladenosine in the intracellular. delta2-isopentenyl-diphosphate:tRNA isopentenyltransferase (EC 2.5.1.75, 2.5.1.8), encoded by YPN_3299.